378_genome (pavan-kumar-s/community_modelling): TCA cycle II (plants and fungi)
Organism: an organism or community that the file does not name
19 reactions and 9 genes.

1. (S)-malate:NAD+ oxidoreductase (rxn00248_c0), EC 1.1.1.37
   NAD + L-Malate <-> H+ + NADH + Oxaloacetate  (cytosol)
   Genes: NODE_1_1694484_1695380

2. acetyl-CoA:oxaloacetate C-acetyltransferase (thioester-hydrolysing) (rxn00256_c0), EC 2.3.3.16, 2.3.3.1, 4.1.3.7
   H2O + Acetyl-CoA + Oxaloacetate -> H+ + CoA + Citrate  (cytosol)
   Genes: NODE_3_349627_348254

3. citrate hydroxymutase (rxn00973_c0), EC 4.2.1.3, 4.2.1.4
   Citrate <-> Isocitrate  (cytosol)
   Genes: NODE_1_845565_847712

4. Isocitrate:NAD+ oxidoreductase (decarboxylating) (rxn00505_c0), EC 1.1.1.87, 1.1.1.286
   NAD + Isocitrate -> CO2 + NADH + 2-Oxoglutarate  (cytosol)
   Genes: NODE_1_2185173_2184148

5. isocitrate hydro-lyase (cis-aconitate-forming) (rxn01388_c0), EC 4.2.1.3, 4.2.1.4
   Isocitrate <-> H2O + cis-Aconitate  (cytosol)
   Genes: NODE_1_845565_847712

6. citrate hydro-lyase (cis-aconitate-forming) (rxn00974_c0), EC 4.2.1.3, 4.2.1.4
   Citrate <-> H2O + cis-Aconitate  (cytosol)
   Genes: NODE_1_845565_847712

7. isocitrate hydro-lyase (cis-aconitate-forming) (rxn15280_c0), EC 4.2.1.3, 4.2.1.4
   D-threo-Isocitric acid <-> H2O + cis-Aconitate  (cytosol)
   Genes: NODE_1_845565_847712

8. isocitrate hydro-lyase (cis-aconitate-forming) (rxn15281_c0), EC 4.2.1.3, 4.2.1.4
   D-erythro-Isocitric acid <-> H2O + cis-Aconitate  (cytosol)
   Genes: NODE_1_845565_847712

9. citrate hydroxymutase (rxn15171_c0), EC 4.2.1.3, 4.2.1.4
   Citrate <-> D-threo-Isocitric acid  (cytosol)
   Genes: NODE_1_845565_847712

10. citrate hydroxymutase (rxn15172_c0), EC 4.2.1.3, 4.2.1.4
   Citrate <-> D-erythro-Isocitric acid  (cytosol)
   Genes: NODE_1_845565_847712

11. (S)-malate hydro-lyase (fumarate-forming) (rxn00799_c0), EC 4.2.1.2
   L-Malate <-> H2O + Fumarate  (cytosol)
   Genes: NODE_1_183739_185136 or NODE_1_310628_312019 or NODE_2_454631_453018

12. fumarate reductase (rxn08527_c0), EC 1.3.5.1
   Fumarate + Menaquinol 8 -> Succinate + Menaquinone 8  (cytosol)
   Genes: NODE_2_764211_762655 or NODE_3_928107_929939

13. Succinate:CoA ligase (ADP-forming) (rxn00285_c0), EC 6.2.1.5
   ATP + CoA + Succinate <-> ADP + Phosphate + Succinyl-CoA  (cytosol)

14. fumarate reductase complex (i.e. FRD, involved in anaerobic respiration, repressed in aerobic respiration) (rxn09272_c0), EC 1.3.5.1
   Succinate + Ubiquinone-8 -> Fumarate + Ubiquinol-8  (cytosol)
   Genes: NODE_2_764211_762655 or NODE_3_928107_929939

15. fumarate reductase (rxn08528_c0), EC 1.3.5.1
   Fumarate + 2-Demethylmenaquinol 8 -> Succinate + 2-Demethylmenaquinone 8  (cytosol)
   Genes: NODE_2_764211_762655 or NODE_3_928107_929939

16. Succinic dehydrogenase (rxn09417_c0), EC 1.3.5.1
   Succinate + Ubiquinone-6 -> Fumarate + Ubiquinol-6  (cytosol)
   Genes: NODE_2_764211_762655 or NODE_3_928107_929939

17. succinate dehydrogenase (menaquinol 7:0 proton) (rxn13706_c0), EC 1.3.5.1
   Fumarate [cytosol] + mql7 [extracellular space] <-> Succinate [cytosol] + Menaquinone 7 [extracellular space]
   Genes: NODE_2_764211_762655 or NODE_3_928107_929939

18. succinate dehydrogenase (methylmenaquinol 7: 0proton) (rxn13707_c0), EC 1.3.5.1
   Fumarate [cytosol] + methymenaquinol 7 [extracellular space] -> Succinate [cytosol] + methylmenaquinone 7 [extracellular space]
   Genes: NODE_2_764211_762655 or NODE_3_928107_929939

19. Itaconate:CoA ligase (ADP-forming) (rxn01731_c0), EC 6.2.1.5
   H+ + ATP + CoA + Itaconate <-> ADP + Phosphate + Itaconyl-CoA  (cytosol)

Genes: NODE_1_1694484_1695380, NODE_3_349627_348254, NODE_1_2185173_2184148, NODE_1_183739_185136, NODE_1_310628_312019, NODE_2_454631_453018, NODE_1_845565_847712, NODE_2_764211_762655, NODE_3_928107_929939